Roseibacterium-elongatum (paromita98/RECONSTRUCTION-OF-GENOME-SCALE-METABOLIC-MODEL): 10-cis-heptadecenoyl-CoA degradation (yeast)
Organism: Roseicyclus elongatus
29 reactions and 4 genes.

reaction | equation | compartment | EC | gene rule | PMID
rxn00598_c0: Succinyl-CoA:acetyl-CoA C-acyltransferase | CoA + 3-Oxoadipyl-CoA => Acetyl-CoA + Succinyl-CoA | cytosol | 2.3.1.174 | NZ_CP004372_1_2277660_2278862 | -
rxn00676_c0: acetyl-CoA:propanoyl-CoA 2-C-acetyltransferase | Acetyl-CoA + Propionyl-CoA <=> CoA + 2-Methylacetoacetyl-CoA | cytosol | 2.3.1.9, 2.3.1.16 | NZ_CP004372_1_2277660_2278862 | -
rxn00874_c0: butanoyl-CoA:acetyl-CoA C-butanoyltransferase | Acetyl-CoA + Butyryl-CoA <=> CoA + 3-Oxohexanoyl-CoA | cytosol | 2.3.1.9, 2.3.1.16 | NZ_CP004372_1_2277660_2278862 | -
rxn02680_c0: Octanoyl-CoA:acetyl-CoA C-acyltransferase | Acetyl-CoA + Octanoyl-CoA <=> CoA + 3-Oxodecanoyl-CoA | cytosol | 2.3.1.9, 2.3.1.16 | NZ_CP004372_1_2277660_2278862 | -
rxn02804_c0: myristoyl-CoA:acetylCoA C-myristoyltransferase | Acetyl-CoA + Myristoyl-CoA <=> CoA + 3-Oxopalmitoyl-CoA | cytosol | 2.3.1.9, 2.3.1.16 | NZ_CP004372_1_2277660_2278862 | -
rxn03243_c0: Decanoyl-CoA:acetyl-CoA C-acyltransferase | Acetyl-CoA + Decanoyl-CoA <=> CoA + 3-Oxododecanoyl-CoA | cytosol | 2.3.1.9, 2.3.1.16 | NZ_CP004372_1_2277660_2278862 | -
rxn03248_c0: Hexanoyl-CoA:acetyl-CoA C-acyltransferase | Acetyl-CoA + Hexanoyl-CoA <=> CoA + 3-Oxooctanoyl-CoA | cytosol | 2.3.1.9, 2.3.1.16 | NZ_CP004372_1_2277660_2278862 | -
rxn03796_c0: rxn03796 | CoA + Benzoyl acetyl-CoA <=> H+ + Acetyl-CoA + Benzoyl-CoA | cytosol | 2.3.1.9, 2.3.1.16 | NZ_CP004372_1_2277660_2278862 | -
rxn05831_c0: Acyl-CoA:acetyl-CoA C-acyltransferase | Acetyl-CoA + Acyl-CoA <=> CoA + 3-Oxoacyl-CoA | cytosol | 2.3.1.9, 2.3.1.16 | NZ_CP004372_1_2277660_2278862 | -
rxn06510_c0: Lauroyl-CoA:acetyl-CoA C-acyltransferase | Acetyl-CoA + Lauroyl-CoA <=> CoA + 3-Oxotetradecanoyl-CoA | cytosol | 2.3.1.9, 2.3.1.16 | NZ_CP004372_1_2277660_2278862 | -
rxn07681_c0: rxn07681 | Acetyl-CoA + OPC6-CoA <=> CoA + 3-Oxo-OPC8-CoA | cytosol | 2.3.1.9, 2.3.1.16 | NZ_CP004372_1_2277660_2278862 | -
rxn07685_c0: rxn07685 | Acetyl-CoA + OPC4-CoA <=> CoA + 3-Oxo-OPC6-CoA | cytosol | 2.3.1.9, 2.3.1.16 | NZ_CP004372_1_2277660_2278862 | -
rxn07689_c0: rxn07689 | Acetyl-CoA + (+)-7-Isojasmonic acid CoA <=> CoA + 3-Oxo-OPC4-CoA | cytosol | 2.3.1.9, 2.3.1.16 | NZ_CP004372_1_2277660_2278862 | -
rxn07727_c0: rxn07727 | Acetyl-CoA + (4Z,7Z,10Z,13Z,16Z,19Z)-Docosahexaenoyl-CoA <=> CoA + (6Z,9Z,12Z,15Z,18Z,21Z)-3-Oxotetracosahexa-6,9,12,15,18,21-enoyl-CoA | cytosol | 2.3.1.9, 2.3.1.16 | NZ_CP004372_1_2277660_2278862 | -
rxn07743_c0: rxn07743 | Acetyl-CoA + (4Z,7Z,10Z,13Z,16Z)-Docosapentaenoyl-CoA <=> CoA + (6Z,9Z,12Z,15Z,18Z)-3-Oxotetracosapenta-6,9,12,15,18-enoyl-CoA | cytosol | 2.3.1.9, 2.3.1.16 | NZ_CP004372_1_2277660_2278862 | -
rxn07880_c0: 7-methyl-3-oxo-6-octenoyl-CoA:acetyl-CoA C-acyltransferase | CoA + 7-Methyl-3-oxo-6-octenoyl-CoA <=> Acetyl-CoA + 5-Methylhex-4-enoyl-CoA | cytosol | 2.3.1.9, 2.3.1.16 | NZ_CP004372_1_2277660_2278862 | -
rxn07884_c0: 3-methylcrotonyl-CoA:acetyl-CoA C-acyltransferase | CoA + 5-Methyl-3-oxo-4-hexenoyl-CoA <=> H+ + Acetyl-CoA + Dimethylacryloyl-CoA | cytosol | 2.3.1.9, 2.3.1.16 | NZ_CP004372_1_2277660_2278862 | -
rxn02869_c0: 3-cis-Dodecenoyl-CoA delta3-cis-delta2-trans-isomerase | (3Z)-Dodecenoyl-CoA <=> H+ + (2E)-Dodecenoyl-CoA | cytosol | 5.3.3.8 | NZ_CP004372_1_2295820_2297709 or NZ_CP004372_1_3503042_3505219 | -
rxn03254_c0: cis,cis-3,6-Dodecadienoyl-CoA delta3-cis-delta2-trans-isomerase | cis,cis-3,6-Dodecadienoyl-CoA <=> trans,cis-Lauro-2,6-dienoyl-CoA | cytosol | 5.3.3.8 | NZ_CP004372_1_2295820_2297709 or NZ_CP004372_1_3503042_3505219 | -
rxn03288_c0: acetyl-CoA C-acyltransferase, putative / 3-ketoacyl-CoA thiolase, putative | CoA + 3alpha,7alpha-Dihydroxy-5beta-24-oxocholestanoyl-CoA => Propionyl-CoA + Chenodeoxyglycocholoyl-CoA | cytosol | 2.3.1.9, 2.3.1.16 | NZ_CP004372_1_2277660_2278862 | -
rxn08706_c0: hexadecenoyl-coa cis-trans isomerization | Hexadecenoyl-CoA => H+ + (2E)-Hexadecenoyl-CoA | cytosol | 5.3.3.8 | NZ_CP004372_1_2295820_2297709 or NZ_CP004372_1_3503042_3505219 | -
rxn08767_c0: 3-ketoacyl-CoA thiolase | CoA + 3-Oxostearoyl-CoA => H+ + Acetyl-CoA + Palmitoyl-CoA | cytosol | 2.3.1.9, 2.3.1.16 | NZ_CP004372_1_2277660_2278862 | -
rxn09476_c0: acyl-CoA oxidase (hexadecanoyl-CoA), peroxisomal | O2 + Palmitoyl-CoA => H2O2 + (2E)-Hexadecenoyl-CoA | cytosol | 1.3.3.6 | NZ_CP004372_1_2206599_2205436 | -
rxn09038_c0: Octadecenoyl-coa cis-trans isomerization | Octadecenoyl-CoA => (2E)-Octadecenoyl-CoA | cytosol | 5.3.3.8 | NZ_CP004372_1_2295820_2297709 or NZ_CP004372_1_3503042_3505219 | -
rxn09288_c0: tetradecenoyl-coa cis-trans isomerization | Tetradecenoyl-CoA => H+ + (2E)-Tetradecenoyl-CoA | cytosol | 5.3.3.8 | NZ_CP004372_1_2295820_2297709 or NZ_CP004372_1_3503042_3505219 | -
rxn09475_c0: acyl-CoA oxidase (octadecanoyl-CoA), peroxisomal | H+ + O2 + strcoa => H2O2 + (2E)-Octadecenoyl-CoA | cytosol | 1.3.3.6 | NZ_CP004372_1_2206599_2205436 | -
rxn09477_c0: acyl-CoA oxidase | O2 + Myristoyl-CoA => H2O2 + (2E)-Tetradecenoyl-CoA | cytosol | 1.3.3.6 | NZ_CP004372_1_2206599_2205436 | -
rxn09478_c0: acyl-CoA oxidase (dodecanoyl-CoA), peroxisomal | O2 + Lauroyl-CoA => H2O2 + (2E)-Dodecenoyl-CoA | cytosol | 1.3.3.6 | NZ_CP004372_1_2206599_2205436 | -
rxn09479_c0: acyl-CoA oxidase (decanoyl-CoA), peroxisomal | O2 + Decanoyl-CoA => H2O2 + (2E)-Decenoyl-CoA | cytosol | 1.3.3.6 | NZ_CP004372_1_2206599_2205436 | -

Genes: NZ_CP004372_1_2277660_2278862, NZ_CP004372_1_2295820_2297709, NZ_CP004372_1_3503042_3505219, NZ_CP004372_1_2206599_2205436